Cell wall biosynthesis in Moraxella catarrhalis 101P30B1
Subsystem of AGORA2 Moraxella catarrhalis 101P30B1, a genome-scale metabolic model of Moraxella catarrhalis 101P30B1, version 2.01. It holds 26 reactions and 27 genes.
Reactions are grouped by the subsystem they have in other AGORA2 strains.

reaction | equation | compartment | EC | gene rule | PMID
CDPEAS: R07384 | CMP + 2 H+ + Plasmenylethanolamine <-> 1-Alkenyl-2-acylglycerol + CDP-ethanolamine(1-) | cytoplasm | - | mraY [WP_003657308.1] or E9Y_RS04615 | -
ETHAAL: Ethanolamine ammonia-lyase | Ethanolamine -> Acetaldehyde + Ammonium | cytoplasm | 4.3.1.7 | E9Y_RS01280 or purB [WP_003659300.1] | -
ETHAP: Ethanolamine phosphorylase | Ethanolamine + phosphate -> (2-Aminoethyl)phosphonate + Hydrogen peroxide | cytoplasm | 4.99.1.- | E9Y_RS05495 | -
G1PACT: glucosamine-1-phosphate N-acetyltransferase | Acetyl-CoA + D-Glucosamine 1-phosphate -> N-Acetyl-D-glucosamine 1-phosphate + CoA + H+ | cytoplasm | 2.3.1.157 | 857572.3.962_5_4.peg | -
GLNSP1: glutamine synthetase (uaaAgld) | ATP + Ammonium + Undecaprenyl-diphospho-N-acetylmuramoyl-(N-acetylglucosamine)-L-alanyl-D-glutamyl-L-lysyl-D-alanyl-D-alanine -> ADP + H+ + phosphate + Undecaprenyl-diphospho-N-acetylmuramoyl-(N-acetylglucosamine)-L-alanyl-D-glutaminyl-L-lysyl-D-alanyl-D-alanine | cytoplasm | 6.3.1.2 | E9Y_RS07505 | -
HDG3PACT: Hexadecanoyl(palmitoyl)-glycerol-3-phosphate O-acyltransferase | Glycerol 3-phosphate + fa6coa,Iso-C16:0 CoA Isohexadecanoyl-CoA <-> 1-hexadecanoyl-sn-glycerol 3-phosphate + CoA | cytoplasm | - | E9Y_RS04455 | -
PGAMT: phosphoglucosamine mutase | D-Glucosamine 1-phosphate <-> D-Glucosamine 6-phosphate | cytoplasm | 5.4.2.10 | 857572.3.180_3.peg | -
SGAT: Stearoyl-glycerol-3-phosphate O-acyltransferase | Glycerol 3-phosphate + Stearoyl-CoA (n-C18:0CoA) -> 1-octadecanoyl-sn-glycerol 3-phosphate + CoA | cytoplasm | - | E9Y_RS04455 | -
TDG3PACT: Tetradecanoyl-CoA(myristoyl)-glycerol-3-phosphate O-acyltransferase | Glycerol 3-phosphate + Tetradecanoyl-CoA (n-C14:0CoA) <-> 1-tetradecanoyl-sn-glycerol 3-phosphate + CoA | cytoplasm | - | E9Y_RS04455 | -
TDPDRE: DTDP-4-Dehydrorhamnose 3, 5-Epimerase | dTDP-4-dehydro-6-deoxy-alpha-D-glucose(2-) -> dTDP-4-dehydro-6-deoxy-L-mannose(2-) | cytoplasm | 5.1.3.13 | - | -
UAPGR: UDP-N-acetylenolpyruvoylglucosamine reductase | H+ + NADPH + UDP-N-acetyl-3-O-(1-carboxyvinyl)-D-glucosamine -> NADP+ + UDP-N-acetylmuramate | cytoplasm | 1.1.1.158 | E9Y_RS00645 or WP_003656517.1 | -
UAMAS: UDP-N-acetylmuramoyl-L-alanine synthetase | L-alanine + ATP + UDP-N-acetylmuramate -> ADP + H+ + phosphate + UDP-N-acetylmuramoyl-L-alanine | cytoplasm | 6.3.2.8 | E9Y_RS00465 or WP_036344391.1 | -
UAMAGS: UDP-N-acetylmuramoyl-L-alanyl-D-glutamate synthetase | ATP + D-Glutamate + UDP-N-acetylmuramoyl-L-alanine -> ADP + H+ + phosphate + UDP-N-acetylmuramoyl-L-alanyl-D-glutamate | cytoplasm | 6.3.2.9 | WP_003656926.1 or E9Y_RS03480 | -
AMAGLL: UDP-N-acetylmuramoyl-L-alanyl-D-glutamate:L-lysine ligase | ATP + L-lysine + UDP-N-acetylmuramoyl-L-alanyl-D-glutamate <-> ADP + H+ + phosphate + UDP-N-acetylmuramoyl-L-alanyl-alpha-D-glutamyl-L-lysine | cytoplasm | - | E9Y_RS07570 or WP_003657940.1 | -
UAAGDS: UDP-N-acetylmuramoyl-L-alanyl-D-glutamyl-meso-2,6-diaminopimelate synthetase | meso-2,6-Diaminoheptanedioate + ATP + UDP-N-acetylmuramoyl-L-alanyl-D-glutamate -> ADP + H+ + phosphate + UDP-N-acetylmuramoyl-L-alanyl-D-gamma-glutamyl-meso-2,6-diaminopimelate | cytoplasm | 6.3.2.13 | DQN50_RS08315 [WP_003657306.1] or E9Y_RS04605 | -
UGMDDS: UDP-N-acetylmuramoyl-L-alanyl-D-glutamyl-meso-2,6-diaminopimeloyl-D-alanyl-D-alanine synthetase | D-Alanyl-D-alanine + ATP + UDP-N-acetylmuramoyl-L-alanyl-D-gamma-glutamyl-meso-2,6-diaminopimelate -> ADP + H+ + phosphate + UDP-N-acetylmuramoyl-L-alanyl-D-glutamyl-meso-2,6-diaminopimeloyl-D-alanyl-D-alanine | cytoplasm | 6.3.2.15 | - | -
PAPPT3: phospho-N-acetylmuramoyl-pentapeptide-transferase (meso-2,6-diaminopimelate) | Undecaprenyl phosphate + UDP-N-acetylmuramoyl-L-alanyl-D-glutamyl-meso-2,6-diaminopimeloyl-D-alanyl-D-alanine -> Undecaprenyl-diphospho-N-acetylmuramoyl-L-alanyl-D-glutamyl-meso-2,6-diaminopimeloyl-D-alanyl-D-alanine + UMP | cytoplasm | 2.7.8.13 | mraY [WP_003657308.1] or E9Y_RS04615 | -
UAGPT3: UDP-N-acetylglucosamine-N-acetylmuramyl-(pentapeptide)pyrophosphoryl-undecaprenol N-acetylglucosamine transferase | UDP-N-acetyl-alpha-D-glucosamine(2-) + Undecaprenyl-diphospho-N-acetylmuramoyl-L-alanyl-D-glutamyl-meso-2,6-diaminopimeloyl-D-alanyl-D-alanine -> H+ + Undecaprenyl-diphospho-N-acetylmuramoyl-(N-acetylglucosamine)-L-ala-D-glu-meso-2,6-diaminopimeloyl-D-ala-D-ala + UDP | cytoplasm | 2.4.1.227 | WP_003656452.1 or E9Y_RS00475 | -
GLNSP3: glutamine synthetase (uaagmda) | ATP + Ammonium + Undecaprenyl-diphospho-N-acetylmuramoyl-(N-acetylglucosamine)-L-ala-D-glu-meso-2,6-diaminopimeloyl-D-ala-D-ala -> ADP + H+ + phosphate + Undecaprenyl-diphospho-N-acetylmuramoyl-(N-acetylglucosamine)-L-alanyl-D-glutaminyl-meso-2,6-diaminopimeloyl-D-alanyl-D-alanine | cytoplasm | 6.3.1.2 | E9Y_RS07505 | -
PEPGLY: Peptidoglycan subunit synthesis | Peptidoglycan polymer (n-1 subunits) + H+ + Undecaprenyl-diphospho-N-acetylmuramoyl-(N-acetylglucosamine)-L-ala-D-glu-meso-2,6-diaminopimeloyl-D-ala-D-ala -> Peptidoglycan polymer (n subunits) + CO2 + Undecaprenyl diphosphate | cytoplasm | - | E9Y_RS01920 or E9Y_RS01165 | -
UDCPDP: undecaprenyl-diphosphatase | H2O + Undecaprenyl diphosphate -> H+ + phosphate + Undecaprenyl phosphate | cytoplasm | 3.6.1.27 | DQN50_RS06370 [WP_003657559.1] or E9Y_RS06150 | -
PAPPT2: phospho-N-acetylmuramoyl-pentapeptide-transferase (gamma-glutamate) | UDP-N-acetylmuramoyl-L-alanyl-gamma-D-glutamyl-L-lysyl-D-alanyl-D-alanine + Undecaprenyl phosphate -> Undecaprenyl-diphospho-N-acetylmuramoyl-L-alanyl-gamma-D-glutamyl-L-lysyl-D-alanyl-D-alanine + UMP | cytoplasm | 2.7.8.13 | E9Y_RS04615 or mraY [WP_003657308.1] | -
UAGPT2: UDP-N-acetylglucosamine-N-acetylmuramyl-(pentapeptide)pyrophosphoryl-undecaprenol N-acetylglucosamine transferase | Undecaprenyl-diphospho-N-acetylmuramoyl-L-alanyl-gamma-D-glutamyl-L-lysyl-D-alanyl-D-alanine + UDP-N-acetyl-alpha-D-glucosamine(2-) -> H+ + Undecaprenyl-diphospho-N-acetylmuramoyl-(N-acetylglucosamine)-L-alanyl-gamma-D-glutamyl-L-lysyl-D-alanyl-D-alanine + UDP | cytoplasm | 2.4.1.227 | WP_003656452.1 or E9Y_RS00475 | -
GLNSP2: glutamine synthetase (uaaGgla) | ATP + Ammonium + Undecaprenyl-diphospho-N-acetylmuramoyl-(N-acetylglucosamine)-L-alanyl-gamma-D-glutamyl-L-lysyl-D-alanyl-D-alanine -> ADP + H+ + phosphate + Undecaprenyl-diphospho-N-acetylmuramoyl-(N-acetylglucosamine)-L-alanyl-D-isoglutaminyl-L-lysyl-D-alanyl-D-alanine | cytoplasm | 6.3.1.2 | E9Y_RS07505 | -
UDCPDPS: Undecaprenyl diphosphate synthase | Farnesyl diphosphate + 8 Isopentenyl diphosphate -> 8 Diphosphate + Undecaprenyl diphosphate | cytoplasm | 2.5.1.31 | E9Y_RS01485 | -
URFGTT | 2-Octaprenyl-6-methoxy-1,4-benzoquinone + S-Adenosyl-L-methionine -> 2-Octaprenyl-3-methyl-6-methoxy-1,4-benzoquinone + S-Adenosyl-L-homocysteine + H+ | cytoplasm | 2.1.1.- | 857572.3.263_13.peg | -

Genes: E9Y_RS07570, WP_003657940.1, mraY, E9Y_RS04615, E9Y_RS01280, purB, E9Y_RS05495, 857572.3.962_5_4.peg, E9Y_RS07505, E9Y_RS04455, E9Y_RS01920, E9Y_RS01165, 857572.3.180_3.peg, DQN50_RS08315, E9Y_RS04605, WP_003656452.1, E9Y_RS00475, WP_003656926.1, E9Y_RS03480, E9Y_RS00465, WP_036344391.1, E9Y_RS00645, WP_003656517.1, DQN50_RS06370, E9Y_RS06150, E9Y_RS01485, 857572.3.263_13.peg